One subsystem of model_w_kdg_ex (C-CoMP-STC/GEM-mit1002), a genome-scale metabolic model of an organism or community that the file does not name: 13 reactions and 25 genes.
The model file names no subsystems; reactions are grouped by the subsystem or pathway that their identifiers have in BiGG, VMH, KEGG or MetaCyc, so a group may be only a fragment of its pathway.

1. Octanoyl-CoA:oxygen 2-oxidoreductase, EC 1.3.3.6, 1.3.99.13, 1.3.99.-, 1.3.99.3
   FAD + H+ + Octanoyl-CoA <-> FADH2 + (2E)-Octenoyl-CoA  (cytosol)
   Genes: fadE or G_WP_014949232.1 or G_WP_049587019.1 or G_WP_049587170.1 or G_WP_049587262.1 or acadM or bcd or acdA or G_WP_049587138.1 or gcdH
   Rhea 30946; KEGG R03777; MetaNetX MNXR95304

2. (S)-3-Hydroxybutanoyl-CoA:NAD+ oxidoreductase, EC 1.1.1.35, 1.1.1.211
   NAD + (S)-3-Hydroxybutyryl-CoA <-> NADH + H+ + Acetoacetyl-CoA  (cytosol)
   Genes: (fadB and fadA) or (fadJ and fadI) or hbd22 or hsd17B10
   Rhea 30802; KEGG R01975; MetaNetX MNXR100541

3. Acetyl-CoA:acetyl-CoA C-acetyltransferase, EC 2.3.1.9
   2 Acetyl-CoA <-> CoA + Acetoacetyl-CoA  (cytosol)
   Genes: atoB or (fadA and fadI and pcaF) or pcaF
   Rhea 21039; KEGG R00238; MetaNetX MNXR95194

4. Lauroyl-CoA:(acceptor) 2,3-oxidoreductase, EC 1.3.3.6, 1.3.99.13, 1.3.99.-, 1.3.99.3
   FAD + H+ + Lauroyl-CoA <-> FADH2 + (2E)-Dodecenoyl-CoA  (cytosol)
   Genes: fadE or G_WP_014949232.1 or G_WP_049587019.1 or G_WP_049587170.1 or G_WP_049587262.1 or acadM or bcd or acdA or G_WP_049587138.1 or gcdH
   Rhea 31042; KEGG R03857; MetaNetX MNXR95299

5. Decanoyl-CoA:(acceptor) 2,3-oxidoreductase, EC 1.3.3.6, 1.3.99.13, 1.3.99.-, 1.3.99.3
   FAD + H+ + Decanoyl-CoA <-> FADH2 + (2E)-Decenoyl-CoA  (cytosol)
   Genes: fadE or G_WP_014949232.1 or G_WP_049587019.1 or G_WP_049587170.1 or G_WP_049587262.1 or acadM or bcd or acdA or G_WP_049587138.1 or gcdH
   Rhea 28357; KEGG R04754; MetaNetX MNXR109095

6. myristoyl-CoA hydrolase, EC 3.1.2.2
   H2O + Myristoyl-CoA -> CoA + H+ + Myristic acid  (cytosol)
   Genes: tesB
   MetaNetX MNXR122906

7. Tetradecanoyl-CoA:(acceptor) 2,3-oxidoreductase, EC 1.3.3.6, 1.3.99.13, 1.3.99.-, 1.3.99.3
   FAD + H+ + Myristoyl-CoA <-> FADH2 + (2E)-Tetradecenoyl-CoA  (cytosol)
   Genes: fadE or G_WP_014949232.1 or G_WP_049587019.1 or G_WP_049587170.1 or G_WP_049587262.1 or acadM or bcd or acdA or G_WP_049587138.1 or gcdH
   Rhea 28361; KEGG R03990; MetaNetX MNXR95300

8. (S)-3-Hydroxybutanoyl-CoA 3-epimerase, EC 5.1.2.3
   (S)-3-Hydroxybutyryl-CoA <-> (R)-3-Hydroxybutanoyl-CoA  (cytosol)
   Genes: hbd22 and fadB and fadJ
   KEGG R03276; MetaNetX MNXR108069

9. Palmitoyl-CoA:oxygen 2-oxidoreductase, EC 1.3.8.9, 1.3.3.6, 1.3.99.13, 1.3.99.-, 1.3.99.3
   FAD + H+ + Palmitoyl-CoA <-> FADH2 + (2E)-Hexadecenoyl-CoA  (cytosol)
   Genes: fadE or G_WP_014949232.1 or G_WP_049587019.1 or G_WP_049587170.1 or G_WP_049587262.1 or acadM or bcd or acdA or G_WP_049587138.1 or gcdH
   Rhea 30750; KEGG R01279; MetaNetX MNXR95301

10. Hexanoyl-CoA:(acceptor) 2,3-oxidoreductase, EC 1.3.8.1, 1.3.3.6, 1.3.99.13, 1.3.99.-, 1.3.99.3
   FAD + H+ + Hexanoyl-CoA <-> FADH2 + (2E)-Hexenoyl-CoA  (cytosol)
   Genes: fadE or G_WP_014949232.1 or G_WP_049587019.1 or G_WP_049587170.1 or G_WP_049587262.1 or acadM or bcd or acdA or G_WP_049587138.1 or gcdH
   Rhea 31210; KEGG R04751; MetaNetX MNXR109093

11. (S)-3-Hydroxybutanoyl-CoA hydro-lyase, EC 4.2.1.55, 4.2.1.17, 4.2.1.-
   (S)-3-Hydroxybutyryl-CoA <-> H2O + Crotonyl-CoA  (cytosol)
   Genes: (fadB and fadA) or (fadJ and fadI) or crt or G_WP_014948837.1 or G_WP_049588954.1 or liuC or hibch or WP_049587152.1
   Rhea 26561; KEGG R03026; MetaNetX MNXR97883

12. Butanoyl-CoA:oxygen 2-oxidoreductase, EC 1.3.99.-, 1.3.8.1, 1.3.3.6, 1.3.99.2, 1.3.99.3
   Crotonyl-CoA + FADH2 <-> FAD + H+ + Butyryl-CoA  (cytosol)
   Genes: fadE or G_WP_014949232.1 or G_WP_049587019.1 or G_WP_049587170.1 or G_WP_049587262.1 or acadM or bcd or acdA or G_WP_049587138.1 or gcdH
   Rhea 24006, 30734; KEGG R01175; MetaNetX MNXR95302

13. Glutaryl-CoA:FAD 2,3-oxidoreductase (decarboxylating), EC 1.3.99.7
   Glutaryl-CoA + FAD + 2 H+ -> Crotonyl-CoA + FADH2 + CO2  (cytosol)
   Genes: gcdH
   KEGG R02487

Subsystem: Fatty Acid Degradation